One subsystem of bin_055 (David-Lee86/min-com-choc), a genome-scale metabolic model of an organism or community that the file does not name: 12 reactions and 4 genes.

- 10-cis-heptadecenoyl-CoA + 2 coenzyme A + 2 NAD+ + 2 H2O + 2 dioxygen -> 6-cis-tridecenoyl-CoA + 2 acetyl-CoA + 2 NADH + 2 hydrogen peroxide + 2 H+ in the cytosol. RXN-14770, no gene assigned.
- 6-cis-tridecenoyl-CoA + dioxygen -> 2-trans,6-cis-tridecadienoyl-CoA + hydrogen peroxide in the cytosol. RXN-14771, no gene assigned.
- 2-trans,6-cis-tridecadienoyl-CoA + H2O -> (3R)-hydroxy, 6-cis-tridecenoyl-CoA in the cytosol. RXN-14772, no gene assigned.
- (3R)-hydroxy, 6-cis-tridecenoyl-CoA + NAD+ -> 6-cis, 3-oxo-tridecenoyl-CoA + NADH + H+ in the cytosol. RXN-14773, no gene assigned.
- 6-cis, 3-oxo-tridecenoyl-CoA + coenzyme A -> 4-cis-undecenoyl-CoA + acetyl-CoA in the cytosol. acetyl-CoA C-acyltransferase, encoded by (bin_055_contig28_63679_64374_+) or (bin_055_contig28_64497_64874_+).
- 4-cis-undecenoyl-CoA + dioxygen -> (2E,4Z)-undeca-2,4-dienoyl-CoA + hydrogen peroxide in the cytosol. RXN-14775, no gene assigned.
- (2E,4Z)-undeca-2,4-dienoyl-CoA + NADPH + H+ -> (3E)-undec-3-enoyl-CoA + NADP+ in the cytosol. RXN-14776, no gene assigned.
- (3E)-undec-3-enoyl-CoA <-> (2E)-undec-2-enoyl-CoA in the cytosol. RXN-14777, encoded by (bin_055_contig36_31526_31708_+) or (bin_055_contig36_30867_31529_+).
- (2E)-undec-2-enoyl-CoA + H2O -> (3R)-hydroxy-undecanoyl-CoA in the cytosol. RXN-14778, no gene assigned.
- (3R)-hydroxy-undecanoyl-CoA + coenzyme A + NAD+ + H2O + dioxygen -> (3R)-hydroxynonanoyl-CoA + acetyl-CoA + NADH + hydrogen peroxide + H+ in the cytosol. RXN-14779, no gene assigned.
- (3R)-hydroxynonanoyl-CoA + coenzyme A + NAD+ + H2O + dioxygen -> 3-hydroxy-heptanoyl-CoA + acetyl-CoA + NADH + hydrogen peroxide + H+ in the cytosol. RXN-14780, no gene assigned.
- 3-hydroxy-heptanoyl-CoA + coenzyme A + NAD+ + H2O + dioxygen -> 3-hydroxypentanoyl-CoA + acetyl-CoA + NADH + hydrogen peroxide + H+ in the cytosol. RXN-14781, no gene assigned.

Subsystem: 10-cis-heptadecenoyl-CoA degradation (yeast)